Pathway: Metabolic pathways - Azoarcus sp. DN11 (part 9 of 9)
KEGG pathway azd01100
Organism: Azoarcus sp. DN11 (Prokaryotes > Bacteria > Betaproteobacteria > Azoarcus)
Projected from a reference pathway through KEGG orthologs, so not all of it need apply to this organism.

## Further reactions
* L-Glutamate 5-semialdehyde <=> L-Glutamate. L-Glutamate 5-semialdehyde + NAD+ + H2O <=> L-Glutamate + NADH + H+ (R00245, EC 1.2.1.88). Catalysed by RHH-type transcriptional regulator, proline utilization regulon repressor / proline dehydrogenase / delta 1-pyrroline-5-carboxylate dehydrogenase: putA.
* 3'-Phosphoadenylyl sulfate <=> Adenylyl sulfate. 3'-Phosphoadenylyl sulfate + H2O <=> Adenylyl sulfate + Orthophosphate (R00508, EC 3.1.3.7). Catalysed by 3'(2'), 5'-bisphosphate nucleotidase: cysQ (CDA09_17735).
* sn-Glycerol 3-phosphate <=> Glycerone phosphate. sn-Glycerol 3-phosphate + NAD+ <=> Glycerone phosphate + NADH + H+ (R00842, EC 1.1.1.94). Catalysed by glycerol-3-phosphate dehydrogenase (NAD(P)+): CDA09_05260.
* sn-Glycerol 3-phosphate <=> Glycerone phosphate. sn-Glycerol 3-phosphate + NADP+ <=> Glycerone phosphate + NADPH + H+ (R00844, EC 1.1.1.94). Catalysed by glycerol-3-phosphate dehydrogenase (NAD(P)+): CDA09_05260.
* sn-Glycerol 3-phosphate <=> Glycerol. ATP + Glycerol <=> ADP + sn-Glycerol 3-phosphate (R00847, EC 2.7.1.30). Catalysed by glycerol kinase: glpK (CDA09_03370).
* sn-Glycerol 3-phosphate <=> Glycerone phosphate. sn-Glycerol 3-phosphate + FAD <=> Glycerone phosphate + FADH2 (R00848, EC 1.1.5.3). Catalysed by glycerol-3-phosphate dehydrogenase: CDA09_03375; glycerol-3-phosphate dehydrogenase subunit C: CDA09_05515.
* sn-Glycerol 3-phosphate <=> 1-Acyl-sn-glycerol 3-phosphate. Acyl phosphate + sn-Glycerol 3-phosphate <=> 1-Acyl-sn-glycerol 3-phosphate + Orthophosphate (R12241, EC 2.3.1.275). Catalysed by acyl phosphate:glycerol-3-phosphate acyltransferase: CDA09_03695.
* 1,2-Diacyl-sn-glycerol <=> Phosphatidate. ATP + 1,2-Diacyl-sn-glycerol <=> ADP + Phosphatidate (R02240, EC 2.7.1.107). Catalysed by diacylglycerol kinase (ATP): CDA09_18310.
* 1,2-Diacyl-sn-glycerol <=> 3-D-Glucosyl-1,2-diacylglycerol. UDP-glucose + 1,2-Diacyl-sn-glycerol <=> UDP + 3-D-Glucosyl-1,2-diacylglycerol (R02689, EC 2.4.1.315). Catalysed by processive 1,2-diacylglycerol beta-glucosyltransferase: CDA09_21565.
* 3-D-Glucosyl-1,2-diacylglycerol <=> Diglucosyldiacylglycerol. 3-D-Glucosyl-1,2-diacylglycerol + UDP-glucose <=> Diglucosyldiacylglycerol + UDP (R04377, EC 2.4.1.315). Catalysed by processive 1,2-diacylglycerol beta-glucosyltransferase: CDA09_21565.
* 1,2-Diacyl-sn-glycerol <=> 1,2-Diacyl-3-alpha-D-glucosyl-sn-glycerol. UDP-glucose + 1,2-Diacyl-sn-glycerol <=> UDP + 1,2-Diacyl-3-alpha-D-glucosyl-sn-glycerol (R10850, EC 2.4.1.337). Catalysed by 1,2-diacylglycerol 3-alpha-glucosyltransferase: CDA09_04650.
* CDP-diacylglycerol <=> Phosphatidylglycerophosphate. CDP-diacylglycerol + sn-Glycerol 3-phosphate <=> CMP + Phosphatidylglycerophosphate (R01801, EC 2.7.8.5). Catalysed by CDP-diacylglycerol---glycerol-3-phosphate 3-phosphatidyltransferase: pgsA (CDA09_15180).
* Phosphatidylglycerophosphate <=> Phosphatidylglycerol. Phosphatidylglycerophosphate + H2O <=> Phosphatidylglycerol + Orthophosphate (R02029, EC 3.1.3.27). Catalysed by phosphatidylglycerophosphatase A: CDA09_20820.
* Cardiolipin <=> Phosphatidylglycerol. 2 Phosphatidylglycerol <=> Cardiolipin + Glycerol (R07390, EC 2.7.8.-). Catalysed by cardiolipin synthase A/B: CDA09_03965.
* D-Glucose 6-phosphate <=> D-Glucose. ATP + D-Glucose <=> ADP + D-Glucose 6-phosphate (R00299, EC 2.7.1.2). Catalysed by glucokinase: CDA09_08845.
* D-Glucose 6-phosphate <=> D-Fructose 6-phosphate (R00771, EC 5.3.1.9). Catalysed by glucose-6-phosphate isomerase: CDA09_08715.
* D-Ornithine <=> 5-Amino-2-oxopentanoic acid. D-Ornithine + 2-Oxo acid <=> 5-Amino-2-oxopentanoic acid + D-Amino acid (R02459, EC 2.6.1.21). Catalysed by D-alanine transaminase: CDA09_00605.
* Glutathione <=> Cys-Gly. Glutathione + H2O <=> Cys-Gly + L-Glutamate (R00494, EC 3.4.19.13). Catalysed by gamma-glutamyltranspeptidase / glutathione hydrolase: ggt (CDA09_05975).
* Cys-Gly <=> Glycine + L-Cysteine. Cys-Gly + H2O <=> L-Cysteine + Glycine (R00899, EC 3.4.11.1, 3.4.11.2, 3.4.13.-). Catalysed by leucyl aminopeptidase: CDA09_08155; aminopeptidase N: CDA09_06175; dipeptidase D: CDA09_12650.
* Glutathione <=> (5-L-Glutamyl)-L-amino acid. Glutathione + L-Amino acid <=> Cys-Gly + (5-L-Glutamyl)-L-amino acid (R01262, EC 2.3.2.2). Catalysed by gamma-glutamyltranspeptidase / glutathione hydrolase: ggt.
* Glutathione <=> R-S-Glutathione. RX + Glutathione <=> Halide + R-S-Glutathione (R03522, EC 2.5.1.18). Catalysed by glutathione S-transferase: CDA09_01990, CDA09_05670, CDA09_07815, CDA09_20885.
* R-S-Glutathione <=> R-S-Cysteinylglycine. R-S-Glutathione + H2O <=> R-S-Cysteinylglycine + L-Glutamate (R03916, EC 2.3.2.2). Catalysed by gamma-glutamyltranspeptidase / glutathione hydrolase: ggt.
* R-S-Cysteinylglycine <=> S-Substituted L-cysteine. R-S-Cysteinylglycine + H2O <=> S-Substituted L-cysteine + Glycine (R04951, EC 3.4.11.1, 3.4.11.2, 3.4.13.-). Catalysed by leucyl aminopeptidase: CDA09_08155; aminopeptidase N: CDA09_06175; dipeptidase D: CDA09_12650.
* Glutathione <=> 5-Oxoproline + Cys-Gly. Glutathione <=> Cys-Gly + 5-Oxoproline (R11861, EC 4.3.2.7). Catalysed by glutathione-specific gamma-glutamylcyclotransferase: CDA09_03095.
* Glutathione disulfide <=> Glutathione. Hydrogen peroxide + 2 Glutathione <=> Glutathione disulfide + 2 H2O (R00274, EC 1.11.1.9). Catalysed by glutathione peroxidase: CDA09_07810.
* Tetrathionate <=> Thiosulfate. Tetrathionate + 2 e- <=> 2 Thiosulfate (R10150). Catalysed by tetrathionate reductase subunit A: CDA09_00655; tetrathionate reductase subunit B: CDA09_00645; tetrathionate reductase subunit C: CDA09_00650.
* L-Fuculose 1-phosphate <=> Glycerone phosphate. L-Fuculose 1-phosphate <=> Glycerone phosphate + (S)-Lactaldehyde (R02262, EC 4.1.2.17). Catalysed by L-fuculose-phosphate aldolase: CDA09_19235.
* Nitroalkane <=> Nitrite. Ethylnitronate + Oxygen + Reduced FMN <=> Acetaldehyde + Nitrite + FMN + H2O (R00025, EC 1.13.12.16). Catalysed by nitronate monooxygenase: CDA09_20630.
* Peptide <=> L-Proline. Peptide + H2O <=> L-Proline + Peptide (R00135, EC 3.4.11.5). Catalysed by proline iminopeptidase: pip (CDA09_08720).
* L-Asparagine <=> L-Aspartate. L-Asparagine + H2O <=> L-Aspartate + Ammonia (R00485, EC 3.5.1.1, 3.5.1.38). Catalysed by L-asparaginase: CDA09_20590; glutamin-(asparagin-)ase: CDA09_06580.
* L-Asparagine <=> L-Aspartate. ATP + L-Aspartate + L-Glutamine + H2O <=> AMP + Diphosphate + L-Asparagine + L-Glutamate (R00578, EC 6.3.5.4). Catalysed by asparagine synthase (glutamine-hydrolysing): asnB (CDA09_02570).
* ITP <=> IMP. ITP + H2O <=> IMP + Diphosphate (R00720, EC 3.6.1.66). Catalysed by XTP/dITP diphosphohydrolase: rdgB.
* ITP <=> IDP. ATP + IDP <=> ADP + ITP (R00722, EC 2.7.4.6). Catalysed by nucleoside-diphosphate kinase: CDA09_04400.
* Ethanol <=> Acetaldehyde. Ethanol + NAD+ <=> Acetaldehyde + NADH + H+ (R00754, EC 1.1.1.1). Catalysed by S-(hydroxymethyl)glutathione dehydrogenase / alcohol dehydrogenase: CDA09_09120.
* Dolichyl phosphate D-mannose <=> GDP-mannose + Dolichyl phosphate. GDP-mannose + Dolichyl phosphate <=> GDP + Dolichyl phosphate D-mannose (R01009, EC 2.4.1.83). Catalysed by dolichol-phosphate mannosyltransferase: CDA09_18415.
* ADP-ribose <=> D-Ribose 5-phosphate. ADP-ribose + H2O <=> AMP + D-Ribose 5-phosphate (R01054, EC 3.6.1.13, 3.6.1.-). Catalysed by ADP-ribose diphosphatase: CDA09_16160.
* Butanal <=> Butanoyl-CoA. Butanal + CoA + NAD+ <=> Butanoyl-CoA + NADH + H+ (R01172, EC 1.2.1.10, 1.2.1.87). Catalysed by acetaldehyde/propanal dehydrogenase: CDA09_09960, CDA09_10330, CDA09_10455, CDA09_21435.
* O-Acetyl-L-homoserine <=> L-Homocysteine. O-Acetyl-L-homoserine + Hydrogen sulfide <=> L-Homocysteine + Acetate (R01287, EC 2.5.1.49). Catalysed by O-acetylhomoserine (thiol)-lyase: CDA09_07320, CDA09_16110, CDA09_16625.
* Acyl-[acyl-carrier protein] <=> trans-2,3-Dehydroacyl-[acyl-carrier protein]. Acyl-[acyl-carrier protein] + NADP+ <=> trans-2,3-Dehydroacyl-[acyl-carrier protein] + NADPH + H+ (R01404, EC 1.3.1.10). Catalysed by enoyl-[acyl-carrier protein] reductase I: CDA09_13125.
* Cob(I)alamin <=> Cobamide coenzyme. ATP + Cob(I)alamin <=> Triphosphate + Cobamide coenzyme (R01492, EC 2.5.1.17). Catalysed by cob(I)alamin adenosyltransferase: CDA09_05370; cob(I)alamin adenosyltransferase: cobO.
* Deoxycytidine <=> dCMP. dCMP + H2O <=> Deoxycytidine + Orthophosphate (R01664, EC 3.1.3.5, 3.1.3.89). Catalysed by 5'/3'-nucleotidase: CDA09_17425; 5'-nucleotidase: CDA09_14225.
* (R)-S-Lactoylglutathione <=> (R)-Lactate. (R)-S-Lactoylglutathione + H2O <=> Glutathione + (R)-Lactate (R01736, EC 3.1.2.6). Catalysed by hydroxyacylglutathione hydrolase: gloB (CDA09_11910), CDA09_22270.
* O-Acetyl-L-homoserine <=> L-Homoserine. Acetyl-CoA + L-Homoserine <=> CoA + O-Acetyl-L-homoserine (R01776, EC 2.3.1.31). Catalysed by homoserine O-acetyltransferase/O-succinyltransferase: CDA09_22810.
* O-Acetyl-L-homoserine <=> L-Homocysteine. O-Acetyl-L-homoserine + Thiosulfate + Thioredoxin + H+ <=> L-Homocysteine + Sulfite + Thioredoxin disulfide + Acetate (R02026). Catalysed by O-acetylhomoserine (thiol)-lyase: CDA09_07320, CDA09_16110, CDA09_16625.
* Imidazole-4-acetaldehyde <=> Imidazole-4-acetate. Imidazole-4-acetaldehyde + NAD+ + H2O <=> Imidazole-4-acetate + NADH + H+ (R04065, EC 1.2.1.3). Catalysed by aldehyde dehydrogenase (NAD+): CDA09_06605, CDA09_09115.
* (S)-Lactaldehyde <=> (S)-Lactate. (S)-Lactaldehyde + NAD+ + H2O <=> (S)-Lactate + NADH + H+ (R01446, EC 1.2.1.22). Catalysed by lactaldehyde dehydrogenase / glycolaldehyde dehydrogenase: CDA09_04770.
* Nicotinamide-beta-riboside <=> Nicotinamide D-ribonucleotide. Nicotinamide D-ribonucleotide + H2O <=> Nicotinamide-beta-riboside + Orthophosphate (R02323, EC 3.1.3.5). Catalysed by 5'/3'-nucleotidase: CDA09_17425.
* Nicotinamide D-ribonucleotide <=> NAD+. NAD+ + H2O <=> AMP + Nicotinamide D-ribonucleotide (R00103, EC 3.6.1.22). Catalysed by NAD+ diphosphatase: CDA09_14660.
* Nicotinamide D-ribonucleotide <=> NAD+. ATP + Nicotinamide D-ribonucleotide <=> Diphosphate + NAD+ (R00137, EC 2.7.7.18). Catalysed by nicotinate-nucleotide adenylyltransferase: CDA09_02485.
* Nicotinamide D-ribonucleotide <=> Nicotinate D-ribonucleotide. Nicotinamide D-ribonucleotide + H2O <=> Nicotinate D-ribonucleotide + Ammonia (R02322, EC 3.5.1.42). Catalysed by nicotinamide-nucleotide amidase: CDA09_20825.
* Deoxyuridine <=> dUMP. dUMP + H2O <=> Deoxyuridine + Orthophosphate (R02102, EC 3.1.3.5, 3.1.3.89). Catalysed by 5'/3'-nucleotidase: CDA09_17425; 5'-nucleotidase: CDA09_14225.
* (R)-S-Lactoylglutathione <=> Methylglyoxal. (R)-S-Lactoylglutathione <=> Glutathione + Methylglyoxal (R02530, EC 4.4.1.5). Catalysed by lactoylglutathione lyase: CDA09_02120, gloA (CDA09_17645), CDA09_19845.
* beta-D-Fructose 6-phosphate <=> alpha-D-Glucose 6-phosphate. alpha-D-Glucose 6-phosphate <=> beta-D-Fructose 6-phosphate (R02740, EC 5.3.1.9). Catalysed by glucose-6-phosphate isomerase: CDA09_08715.
* 3-Oxoacyl-[acyl-carrier protein] <=> (3R)-3-Hydroxyacyl-[acyl-carrier protein]. (3R)-3-Hydroxyacyl-[acyl-carrier protein] + NADP+ <=> 3-Oxoacyl-[acyl-carrier protein] + NADPH + H+ (R02767, EC 1.1.1.100). Catalysed by 3-oxoacyl-[acyl-carrier protein] reductase: CDA09_09270, CDA09_09475, CDA09_09800, CDA09_11655, CDA09_12095, CDA09_13415, CDA09_13510, CDA09_13870, fabG.
* (3R)-3-Hydroxyacyl-[acyl-carrier protein] <=> trans-2,3-Dehydroacyl-[acyl-carrier protein]. (3R)-3-Hydroxyacyl-[acyl-carrier protein] <=> trans-2,3-Dehydroacyl-[acyl-carrier protein] + H2O (R10208, EC 4.2.1.59). Catalysed by 3-hydroxyacyl-[acyl-carrier-protein] dehydratase: fabZ, CDA09_23105.
* UDP-N-acetylmuramoyl-L-alanine <=> UDP-N-acetylmuramoyl-L-alanyl-D-glutamate. ATP + UDP-N-acetylmuramoyl-L-alanine + D-Glutamate <=> ADP + Orthophosphate + UDP-N-acetylmuramoyl-L-alanyl-D-glutamate (R02783, EC 6.3.2.9). Catalysed by UDP-N-acetylmuramoylalanine--D-glutamate ligase: CDA09_18195.
* UDP-N-acetylmuramoyl-L-alanyl-gamma-D-glutamyl-L-lysine <=> UDPMurNAc(oyl-L-Ala-D-gamma-Glu-L-Lys-D-Ala-D-Ala). ATP + UDP-N-acetylmuramoyl-L-alanyl-gamma-D-glutamyl-L-lysine + D-Alanyl-D-alanine <=> ADP + Orthophosphate + UDPMurNAc(oyl-L-Ala-D-gamma-Glu-L-Lys-D-Ala-D-Ala) (R04573, EC 6.3.2.10). Catalysed by UDP-N-acetylmuramoyl-tripeptide--D-alanyl-D-alanine ligase: CDA09_18205.
* UDPMurNAc(oyl-L-Ala-D-gamma-Glu-L-Lys-D-Ala-D-Ala) <=> MurAc(oyl-L-Ala-D-gamma-Glu-L-Lys-D-Ala-D-Ala)-diphospho-undecaprenol. UDPMurNAc(oyl-L-Ala-D-gamma-Glu-L-Lys-D-Ala-D-Ala) + di-trans,poly-cis-Undecaprenyl phosphate <=> UMP + MurAc(oyl-L-Ala-D-gamma-Glu-L-Lys-D-Ala-D-Ala)-diphospho-undecaprenol (R05629, EC 2.7.8.13). Catalysed by phospho-N-acetylmuramoyl-pentapeptide-transferase: CDA09_18200.
* MurAc(oyl-L-Ala-D-gamma-Glu-L-Lys-D-Ala-D-Ala)-diphospho-undecaprenol <=> Undecaprenyl-diphospho-N-acetylmuramoyl-(N-acetylglucosamine)-L-alanyl-gamma-D-glutamyl-L-lysyl-D-alanyl-D-alanine. MurAc(oyl-L-Ala-D-gamma-Glu-L-Lys-D-Ala-D-Ala)-diphospho-undecaprenol + UDP-N-acetyl-alpha-D-glucosamine <=> Undecaprenyl-diphospho-N-acetylmuramoyl-(N-acetylglucosamine)-L-alanyl-gamma-D-glutamyl-L-lysyl-D-alanyl-D-alanine + UDP (R05662, EC 2.4.1.227). Catalysed by UDP-N-acetylglucosamine--N-acetylmuramyl-(pentapeptide) pyrophosphoryl-undecaprenol N-acetylglucosamine transferase: murG.
* XTP <=> Xanthosine 5'-phosphate. XTP + H2O <=> Xanthosine 5'-phosphate + Diphosphate (R02720, EC 3.6.1.66). Catalysed by XTP/dITP diphosphohydrolase: rdgB.
* Pantetheine <=> Pantetheine 4'-phosphate. ATP + Pantetheine <=> ADP + Pantetheine 4'-phosphate (R02971, EC 2.7.1.33). Catalysed by type III pantothenate kinase: CDA09_03915.
* UDP-N-acetylmuramoyl-L-alanine <=> UDP-N-acetylmuramate. ATP + UDP-N-acetylmuramate + L-Alanine <=> ADP + Orthophosphate + UDP-N-acetylmuramoyl-L-alanine (R03193, EC 6.3.2.8). Catalysed by UDP-N-acetylmuramate--alanine ligase: CDA09_18180.
* 4-Trimethylammoniobutanal <=> 4-Trimethylammoniobutanoate. 4-Trimethylammoniobutanal + NAD+ + H2O <=> 4-Trimethylammoniobutanoate + NADH + H+ (R03283, EC 1.2.1.3). Catalysed by aldehyde dehydrogenase (NAD+): CDA09_06605, CDA09_09115.
* 3'-AMP <=> Adenosine. 3'-AMP + H2O <=> Adenosine + Orthophosphate (R01562, EC 3.1.3.6). Catalysed by 5'/3'-nucleotidase: CDA09_17425.
* 3'-UMP <=> Uridine. 3'-UMP + H2O <=> Uridine + Orthophosphate (R01877, EC 3.1.3.6). Catalysed by 5'/3'-nucleotidase: CDA09_17425.
* Carbamate <=> Carbamoyl phosphate. ATP + Carbamate <=> ADP + Carbamoyl phosphate (R01395, EC 6.3.5.5). Catalysed by carbamoyl-phosphate synthase large subunit: carB; carbamoyl-phosphate synthase small subunit: CDA09_16300.
* L-Selenocysteine <=> L-Alanine + Hydrogen selenide. L-Selenocysteine + Reduced acceptor <=> Hydrogen selenide + L-Alanine + Acceptor (R03599, EC 4.4.1.16). Catalysed by cysteine desulfurase / selenocysteine lyase: CDA09_14800.
* Hydrogen selenide <=> Selenophosphoric acid. ATP + Hydrogen selenide + H2O <=> AMP + Selenophosphoric acid + Orthophosphate (R03595, EC 2.7.9.3). Catalysed by selenide, water dikinase: CDA09_14465.
* Glutaminyl-tRNA <=> L-Glutamine. ATP + L-Glutamine + tRNA(Gln) <=> AMP + Diphosphate + Glutaminyl-tRNA (R03652, EC 6.1.1.18). Catalysed by glutaminyl-tRNA synthetase: CDA09_02785.
* Phylloquinone <=> Phylloquinol. Phylloquinone + NADH + H+ <=> Phylloquinol + NAD+ (R03816, EC 1.6.5.2). Catalysed by NAD(P)H dehydrogenase (quinone): wrbA; NAD(P)H dehydrogenase (quinone): CDA09_08050, CDA09_21510.
* Glutaminyl-tRNA <=> L-Glutamyl-tRNA(Gln). Glutaminyl-tRNA + L-Glutamate + Orthophosphate + ADP <=> L-Glutamyl-tRNA(Gln) + L-Glutamine + ATP + H2O (R03905, EC 6.3.5.7). Catalysed by aspartyl-tRNA(Asn)/glutamyl-tRNA(Gln) amidotransferase subunit A: CDA09_00560; aspartyl-tRNA(Asn)/glutamyl-tRNA(Gln) amidotransferase subunit B: CDA09_00550; aspartyl-tRNA(Asn)/glutamyl-tRNA(Gln) amidotransferase subunit C: CDA09_00565.
* 3'-CMP <=> Cytidine. 3'-CMP + H2O <=> Cytidine + Orthophosphate (R02370, EC 3.1.3.6). Catalysed by 5'/3'-nucleotidase: CDA09_17425.
* 2-Hydroxyglutarate <=> 2-Hydroxyglutaryl-CoA. Acetyl-CoA + 2-Hydroxyglutarate <=> Acetate + 2-Hydroxyglutaryl-CoA (R04000, EC 2.8.3.12). Catalysed by glutaconate CoA-transferase, subunit A: CDA09_09190; glutaconate CoA-transferase, subunit B: CDA09_09200, CDA09_09630.
* 3-Hydroxyisovaleryl-CoA <=> 3-Methylcrotonyl-CoA. 3-Hydroxyisovaleryl-CoA <=> 3-Methylcrotonyl-CoA + H2O (R04137, EC 4.2.1.17). Catalysed by enoyl-CoA hydratase: CDA09_04205, CDA09_09380, CDA09_11795; 3-hydroxyacyl-CoA dehydrogenase / enoyl-CoA hydratase / 3-hydroxybutyryl-CoA epimerase: CDA09_09520, CDA09_20530.
* (2S,3S)-3-Hydroxy-2-methylbutanoyl-CoA <=> 2-Methylacetoacetyl-CoA. (2S,3S)-3-Hydroxy-2-methylbutanoyl-CoA + NAD+ <=> 2-Methylacetoacetyl-CoA + NADH + H+ (R04203, EC 1.1.1.35). Catalysed by 3-hydroxyacyl-CoA dehydrogenase / enoyl-CoA hydratase / 3-hydroxybutyryl-CoA epimerase: CDA09_09520, CDA09_20530.
* (2S,3S)-3-Hydroxy-2-methylbutanoyl-CoA <=> 2-Methylbut-2-enoyl-CoA. (2S,3S)-3-Hydroxy-2-methylbutanoyl-CoA <=> 2-Methylbut-2-enoyl-CoA + H2O (R04204, EC 4.2.1.17). Catalysed by enoyl-CoA hydratase: CDA09_04205, CDA09_09380, CDA09_11795; 3-hydroxyacyl-CoA dehydrogenase / enoyl-CoA hydratase / 3-hydroxybutyryl-CoA epimerase: CDA09_09520, CDA09_20530.
* 2-Methylbut-2-enoyl-CoA <=> (S)-2-Methylbutanoyl-CoA. (S)-2-Methylbutanoyl-CoA + Acceptor <=> 2-Methylbut-2-enoyl-CoA + Reduced acceptor (R03172, EC 1.3.8.1, 1.3.8.7). Catalysed by butyryl-CoA dehydrogenase: CDA09_02270; acyl-CoA dehydrogenase: CDA09_04715, CDA09_08785, CDA09_13830, CDA09_13865, CDA09_16960, CDA09_17150, CDA09_17155, CDA09_21735, CDA09_22625.
* 3-(3-Hydroxyphenyl)propanoic acid <=> 3-(2,3-Dihydroxyphenyl)propanoate. 3-(3-Hydroxyphenyl)propanoic acid + Oxygen + NADH + H+ <=> 3-(2,3-Dihydroxyphenyl)propanoate + H2O + NAD+ (R06786, EC 1.14.13.127). Catalysed by 3-(3-hydroxy-phenyl)propionate hydroxylase: CDA09_08820, CDA09_21010.
* Phenylpropanoate <=> cis-3-(Carboxy-ethyl)-3,5-cyclo-hexadiene-1,2-diol. Phenylpropanoate + Oxygen + NADH + H+ <=> cis-3-(Carboxy-ethyl)-3,5-cyclo-hexadiene-1,2-diol + NAD+ (R06782, EC 1.14.12.19). Catalysed by 3-phenylpropionate/trans-cinnamate dioxygenase ferredoxin reductase component: CDA09_13635; 3-phenylpropionate/trans-cinnamate dioxygenase ferredoxin component: CDA09_14785.
* 5-Hydroxyindoleacetaldehyde <=> 5-Hydroxyindoleacetate. 5-Hydroxyindoleacetaldehyde + NAD+ + H2O <=> 5-Hydroxyindoleacetate + H+ + NADH (R04903, EC 1.2.1.3). Catalysed by aldehyde dehydrogenase (NAD+): CDA09_06605, CDA09_09115.
* L-Selenocystathionine <=> Selenohomocysteine. L-Selenocystathionine + H2O <=> Selenohomocysteine + Ammonia + Pyruvate (R04941, EC 4.4.1.13). Catalysed by cysteine-S-conjugate beta-lyase: CDA09_19310.
* Selenohomocysteine <=> L-Selenomethionine. Selenohomocysteine + 5-Methyltetrahydropteroyltri-L-glutamate <=> L-Selenomethionine + Tetrahydropteroyltri-L-glutamate (R09365, EC 2.1.1.13). Catalysed by 5-methyltetrahydrofolate--homocysteine methyltransferase: CDA09_11200, CDA09_21160.
* L-Selenomethionine <=> Methaneselenol. L-Selenomethionine + H2O <=> Methaneselenol + Ammonia + 2-Oxobutanoate (R04770, EC 4.4.1.11). Catalysed by methionine-gamma-lyase: CDA09_12000.
* L-Selenomethionine <=> Selenomethionyl-tRNA(Met). ATP + L-Selenomethionine + tRNA(Met) <=> AMP + Diphosphate + Selenomethionyl-tRNA(Met) (R04773, EC 6.1.1.10). Catalysed by methionyl-tRNA synthetase: CDA09_03800.
* Guanosine 3'-phosphate <=> Guanosine. Guanosine 3'-phosphate + H2O <=> Guanosine + Orthophosphate (R02148, EC 3.1.3.6). Catalysed by 5'/3'-nucleotidase: CDA09_17425.
* Ethanol <=> Acetaldehyde. Ethanol + 2 Ferricytochrome c <=> 2 Ferrocytochrome c + Acetaldehyde + 2 H+ (R05198, EC 1.1.2.8). Catalysed by alcohol dehydrogenase (cytochrome c): CDA09_04765, CDA09_07845, CDA09_18620.
* trans-3-Chloroacrylic acid <=> trans-3-Chloroallyl aldehyde. trans-3-Chloroallyl aldehyde + H2O <=> trans-3-Chloroacrylic acid + 2 H+ (R05237, EC 1.2.1.3). Catalysed by aldehyde dehydrogenase (NAD+): CDA09_06605, CDA09_09115.
* trans-3-Chloroallyl aldehyde <=> trans-3-Chloro-2-propene-1-ol. trans-3-Chloro-2-propene-1-ol + NAD+ <=> trans-3-Chloroallyl aldehyde + NADH + H+ (R05233, EC 1.1.1.1). Catalysed by S-(hydroxymethyl)glutathione dehydrogenase / alcohol dehydrogenase: CDA09_09120.
* cis-3-Chloroacrylic acid <=> cis-3-Chloroallyl aldehyde. cis-3-Chloroallyl aldehyde + H2O <=> cis-3-Chloroacrylic acid + 2 H+ (R05238, EC 1.2.1.3). Catalysed by aldehyde dehydrogenase (NAD+): CDA09_06605, CDA09_09115.
* cis-3-Chloroallyl aldehyde <=> cis-3-Chloro-2-propene-1-ol. cis-3-Chloro-2-propene-1-ol + NAD+ <=> cis-3-Chloroallyl aldehyde + NADH + H+ (R05234, EC 1.1.1.1). Catalysed by S-(hydroxymethyl)glutathione dehydrogenase / alcohol dehydrogenase: CDA09_09120.
* Chloroacetic acid <=> Chloroacetaldehyde. Chloroacetaldehyde + NAD+ + H2O <=> Chloroacetic acid + NADH + H+ (R05286, EC 1.2.1.3). Catalysed by aldehyde dehydrogenase (NAD+): CDA09_06605, CDA09_09115.
* Chloroacetaldehyde <=> 2-Chloroethanol. 2-Chloroethanol + 2 Ferricytochrome c <=> Chloroacetaldehyde + 2 Ferrocytochrome c + 2 H+ (R05285, EC 1.1.2.8). Catalysed by alcohol dehydrogenase (cytochrome c): CDA09_04765, CDA09_07845, CDA09_18620.
* Chloroacetic acid <=> Glycolate. Chloroacetic acid + H2O <=> Glycolate + Hydrochloric acid (R05287, EC 3.8.1.2). Catalysed by 2-haloacid dehalogenase: CDA09_03545, CDA09_10635.
* Adipyl-CoA <=> 5-Carboxy-2-pentenoyl-CoA. Adipyl-CoA + FAD <=> 5-Carboxy-2-pentenoyl-CoA + FADH2 (R06943, EC 1.3.99.-). Catalysed by acyl-CoA dehydrogenase: CDA09_11780.
* 4-Chlorocatechol <=> 5-Chloro-2-hydroxymuconic semialdehyde. 4-Chlorocatechol + Oxygen <=> 5-Chloro-2-hydroxymuconic semialdehyde (R05406, EC 1.13.11.2). Catalysed by catechol 2,3-dioxygenase: CDA09_10280, CDA09_10400.
* Cobalt-precorrin 3 <=> Cobalt-precorrin 4. Cobalt-precorrin 3 + S-Adenosyl-L-methionine <=> Cobalt-precorrin 4 + S-Adenosyl-L-homocysteine (R05809, EC 2.1.1.131). Catalysed by precorrin-3B C17-methyltransferase / cobalt-factor III methyltransferase: cobJ.
* (S)-2-Aminobutanoate <=> 2-Oxobutanoate. (S)-2-Aminobutanoate + 2-Oxoglutarate <=> 2-Oxobutanoate + L-Glutamate (R10991, EC 2.6.1.42). Catalysed by branched-chain amino acid aminotransferase: CDA09_05400.
* (S)-2-Aminobutanoate <=> gamma-L-Glutamyl-L-2-aminobutyrate. ATP + L-Glutamate + (S)-2-Aminobutanoate <=> ADP + Orthophosphate + gamma-L-Glutamyl-L-2-aminobutyrate (R10993, EC 6.3.2.2). Catalysed by glutamate---cysteine ligase: gshA.
* gamma-L-Glutamyl-L-2-aminobutyrate <=> Ophthalmate. ATP + gamma-L-Glutamyl-L-2-aminobutyrate + Glycine <=> ADP + Orthophosphate + Ophthalmate (R10994, EC 6.3.2.3). Catalysed by glutathione synthase: CDA09_21280.
* H. pylori KDO2-lipid IVA <=> Stearoyl-KDO2-lipid IVA. Octadecanoyl-[acyl-carrier protein] + H. pylori KDO2-lipid IVA <=> Stearoyl-KDO2-lipid IVA + Acyl-carrier protein (R12193, EC 2.3.1.-). Catalysed by Kdo2-lipid IVA lauroyltransferase/acyltransferase: CDA09_02410, CDA09_02415.
* Acyl-[acyl-carrier protein] <=> Acyl phosphate. Acyl-[acyl-carrier protein] + Orthophosphate <=> Acyl phosphate + Acyl-carrier protein (R12240, EC 2.3.1.274). Catalysed by phosphate acyltransferase: CDA09_15300.
* Acyl-[acyl-carrier protein] + Malonyl-[acyl-carrier protein] <=> 3-Oxoacyl-[acyl-carrier protein] + CO2 + Acyl-carrier protein (R02768, EC 2.3.1.179, 2.3.1.41). Catalysed by 3-oxoacyl-[acyl-carrier-protein] synthase I: CDA09_13400; 3-oxoacyl-[acyl-carrier-protein] synthase II: fabF.

## Other genes on the map
* CDA09_11940: hypothetical protein [K00404; EC 7.1.1.9]
* ccoN (CDA09_16875): cytochrome-c oxidase, cbb3-type subunit I [K00404; EC 7.1.1.9]
* CDA09_11945: cytochrome-c oxidase [K00405]
* ccoO (CDA09_16870): cytochrome-c oxidase, cbb3-type subunit II [K00405]
* CDA09_01480: cytochrome c class I [K00406]
* ccoP (CDA09_16860): cytochrome-c oxidase, cbb3-type subunit III [K00406]
* CDA09_16865: CcoQ/FixQ family Cbb3-type cytochrome c oxidase assembly chaperone [K00407]
* petA (CDA09_04625): ubiquinol-cytochrome c reductase iron-sulfur subunit [K00411; EC 7.1.1.8]
* CDA09_04630: cytochrome b [K00412]
* CDA09_04635: cytochrome c1 [K00413]
* CDA09_00465: F0F1 ATP synthase subunit A [K02108]
* CDA09_00475: F0F1 ATP synthase subunit B [K02109]
* CDA09_00470: ATP synthase subunit C [K02110]
* CDA09_00485: F0F1 ATP synthase subunit alpha [K02111; EC 7.1.2.2, 7.2.2.1]
* atpD (CDA09_00495): F0F1 ATP synthase subunit beta [K02112; EC 7.1.2.2, 7.2.2.1]
* CDA09_00480: F0F1 ATP synthase subunit delta [K02113]
* CDA09_00500: F0F1 ATP synthase subunit epsilon [K02114]
* CDA09_00490: F0F1 ATP synthase subunit gamma [K02115]
* CDA09_17805: cytochrome c oxidase assembly protein [K02258]
* ctaD (CDA09_01935): cytochrome c oxidase subunit I [K02274; EC 7.1.1.9]
* ctaD (CDA09_17810): cytochrome c oxidase subunit I [K02274; EC 7.1.1.9]
* CDA09_01930: cytochrome-c oxidase [K02275; EC 7.1.1.9]
* coxB (CDA09_17815): cytochrome c oxidase subunit II [K02275; EC 7.1.1.9]
* CDA09_01940: cytochrome C oxidase subunit III [K02276; EC 7.1.1.9]
* CDA09_01945: bb3-type cytochrome oxidase subunit IV [K02276; EC 7.1.1.9]
* CDA09_01970: cytochrome C oxidase subunit III [K02276; EC 7.1.1.9]
* CDA09_17795: cytochrome c oxidase subunit 3 [K02276; EC 7.1.1.9]
* CDA09_01950: cytochrome C oxidase subunit IV [K02277; EC 7.1.1.9]
* CDA09_10245: ferredoxin [K02639]
* CDA09_10465: ferredoxin [K02639]
* CDA09_02540: lipopolysaccharide heptosyltransferase [K02841; EC 2.4.99.23]
* CDA09_18215: cell division protein [K03587; EC 3.4.16.4]
* mtgA (CDA09_18675): monofunctional biosynthetic peptidoglycan transglycosylase [K03814; EC 2.4.99.28]
* CDA09_09140: oxidoreductase [K03863]
* CDA09_20355: penicillin-binding protein [K05366; EC 2.4.99.28, 3.4.16.4]
* mrdA (CDA09_00585): penicillin-binding protein 2 [K05515; EC 3.4.16.4]
* CDA09_00600: peptidase [K07258; EC 3.4.16.4]
* dacB (CDA09_20400): D-alanyl-D-alanine carboxypeptidase/D-alanyl-D-alanine-endopeptidase [K07259; EC 3.4.16.4, 3.4.21.-]
* CDA09_01120: class I cytochrome c [K08738]
* CDA09_03115: class I cytochrome c [K08738]
* CDA09_05145: hypothetical protein [K08738]
* CDA09_07850: chemotaxis protein [K08738]
* CDA09_08070: cytochrome C [K08738]
* CDA09_09570: hypothetical protein [K08738]
* CDA09_13680: hypothetical protein [K08738]
* CDA09_15715: cytochrome c family protein [K08738]
* CDA09_18810: cytochrome C' [K08738]
* CDA09_19760: cytochrome C [K08738]
* CDA09_01345: cytochrome c, class I [K08906]
* CDA09_02010: sterol-binding protein [K24843]

## Modules complete in this genome
* Valine/isoleucine biosynthesis, pyruvate => valine / 2-oxobutanoate => isoleucine (M00019)
* Cysteine biosynthesis, serine => cysteine (M00021)
* Shikimate pathway, phosphoenolpyruvate + erythrose-4P => chorismate (M00022)
* Tryptophan biosynthesis, chorismate => tryptophan (M00023)
* Phenylalanine biosynthesis, chorismate => phenylpyruvate => phenylalanine (M00024)
* Tyrosine biosynthesis, chorismate => HPP => tyrosine (M00025)
* Tetrahydrofolate biosynthesis, GTP => THF (M00126)
* Histidine biosynthesis, PRPP => histidine (M00026)
* Ornithine biosynthesis, glutamate => ornithine (M00028)
* De novo purine biosynthesis, PRPP + glutamine => IMP (M00048)
* Adenine ribonucleotide biosynthesis, IMP => ADP,ATP (M00049)
* Guanine ribonucleotide biosynthesis, IMP => GDP,GTP (M00050)
* Pyrimidine ribonucleotide biosynthesis, UMP => UDP/UTP,CDP/CTP (M00052)
* Cytochrome c oxidase, cbb3-type (M00156)
* Leucine degradation, leucine => acetoacetate + acetyl-CoA (M00036)
* beta-Oxidation, acyl-CoA synthesis (M00086)
* ADP-LDmanHep biosynthesis, sedoheptulose-7P => ADP-LDmanHep (M00064)
* NADH:quinone oxidoreductase, prokaryotes (M00144)
* Succinate dehydrogenase, prokaryotes (M00149)
* Citrate cycle, first carbon oxidation, oxaloacetate => 2-oxoglutarate (M00010)
* Citrate cycle, second carbon oxidation, 2-oxoglutarate => oxaloacetate (M00011)
* Glyoxylate cycle (M00012)
* Glycolysis, core module involving three-carbon compounds (M00002)
* PRPP biosynthesis, ribose-5P => PRPP (M00005)
* Glycolysis (Embden-Meyerhof pathway), glucose => pyruvate (M00001)
* Toluene degradation, anaerobic, toluene => benzoyl-CoA (M00418)
* NAD biosynthesis, aspartate => quinolinate => NAD (M00115)
* Ubiquinone biosynthesis, prokaryotes, chorismate (+ polyprenyl-PP) => ubiquinol (M00117)
* Glutathione biosynthesis, glutamate => glutathione (M00118)
* Pentose phosphate pathway, non-oxidative phase, fructose-6P => ribose-5P (M00007)
* Citrate cycle (TCA cycle, Krebs cycle) (M00009)
* Proline biosynthesis, glutamate => proline (M00015)
* Lysine biosynthesis, succinyl-DAP pathway, aspartate => lysine (M00016)
* Threonine biosynthesis, aspartate => homoserine => threonine (M00018)
* Coenzyme A biosynthesis, pantothenate => CoA (M00120)
* Heme biosynthesis, plants and bacteria, glutamate => heme (M00121)
* Cobalamin biosynthesis, cobyrinate a,c-diamide => cobalamin (M00122)
* Biotin biosynthesis, pimeloyl-ACP/CoA => biotin (M00123)
* Denitrification, nitrate => nitrogen (M00529)
* Benzoate degradation, cyclohexanecarboxylic acid =>pimeloyl-CoA (M00540)
* Benzoyl-CoA degradation, benzoyl-CoA => 3-hydroxypimeloyl-CoA (M00541)
* Cytochrome bc1 complex respiratory unit (M00151)
* Cytochrome c oxidase, prokaryotes (M00155)
* Benzene degradation, benzene => catechol (M00548)
* UDP-Glc biosynthesis, Glc => UDP-Glc (M00549)
* Glycine cleavage system (M00621)
* Assimilatory nitrate reduction, nitrate => ammonia (M00531)
* Isoleucine biosynthesis, threonine => 2-oxobutanoate => isoleucine (M00570)
* Pimeloyl-ACP biosynthesis, BioC-BioH pathway, malonyl-ACP => pimeloyl-ACP (M00572)
* Catechol meta-cleavage, catechol => acetyl-CoA / 4-methylcatechol => propanoyl-CoA (M00569)
* F-type ATPase, prokaryotes and chloroplasts (M00157)
* Phosphate acetyltransferase-acetate kinase pathway, acetyl-CoA => acetate (M00579)
* Leucine biosynthesis, 2-oxoisovalerate => 2-oxoisocaproate (M00432)
* Fatty acid biosynthesis, initiation (M00082)
* Fatty acid biosynthesis, elongation (M00083)
* CAM (Crassulacean acid metabolism), dark (M00168)
* Pyruvate oxidation, pyruvate => acetyl-CoA (M00307)
* beta-Oxidation (M00087)
* Phosphatidylcholine (PC) biosynthesis, PE => PC (M00091)
* Phosphatidylethanolamine (PE) biosynthesis, PA => PS => PE (M00093)
* Reductive pentose phosphate cycle (Calvin cycle) (M00165)
* Nitrogen fixation, nitrogen => ammonia (M00175)
* Arginine biosynthesis, ornithine => arginine (M00844)
* dTDP-L-Rha biosynthesis, Glc-1P => dTDP-L-Rha (M00793)
* Lipoic acid biosynthesis, plants and bacteria, octanoyl-ACP => dihydrolipoyl-E2/H (M00881)
* Molybdenum cofactor biosynthesis, GTP => molybdenum cofactor (M00880)
* Betaine degradation, bacteria, betaine => pyruvate (M00975)
* Proline degradation, proline => glutamate (M00970)
* UDP-GlcNAc biosynthesis, prokaryotes, Fru-6P => UDP-GlcNAc (M00909)
* Ubiquinone biosynthesis, O2-independent, prokaryotes, chorismate (+ polyprenyl-PP) => ubiquinol (M00989)
* UDP-MurNAc biosynthesis, Fru-6P => UDP-MurNAc (M00995)
* PreQ1 biosynthesis, GTP => 7-Aminomethyl-7-deazaguanine (M00988)
* UDP-GlcA/GalA biosynthesis, UDP-Glc => UDP-GlcA => UDP-GalA (M00999)
* GDP-D-Rha4N biosynthesis, Fru-6P => GDP-D-Rha4N (M01006)
* Sulfide oxidation, sulfide => sulfur (M00985)
* GDP-Man biosynthesis, Fru-6P => GDP-Man (M01000)
* GDP-6-deoxy-Tal biosynthesis, GDP-Man => GDP-6-deoxy-Tal (M01019)

## Related pathways
* Glycolysis / Gluconeogenesis; Citrate cycle (TCA cycle); Pentose phosphate pathway; Pentose and glucuronate interconversions; Fructose and mannose metabolism; Galactose metabolism; Ascorbate and aldarate metabolism; Fatty acid biosynthesis; Fatty acid degradation; Secondary bile acid biosynthesis; Ubiquinone and other terpenoid-quinone biosynthesis; Oxidative phosphorylation; Arginine biosynthesis; Purine metabolism; Pyrimidine metabolism; Alanine, aspartate and glutamate metabolism; Glycine, serine and threonine metabolism; Monobactam biosynthesis; Cysteine and methionine metabolism; Valine, leucine and isoleucine degradation; Valine, leucine and isoleucine biosynthesis; Lysine biosynthesis; Lysine degradation; Arginine and proline metabolism; Carbapenem biosynthesis; Histidine metabolism; Tyrosine metabolism; Phenylalanine metabolism; Chlorocyclohexane and chlorobenzene degradation; Benzoate degradation; Tryptophan metabolism; Phenylalanine, tyrosine and tryptophan biosynthesis; Novobiocin biosynthesis; beta-Alanine metabolism; Taurine and hypotaurine metabolism; Selenocompound metabolism; Cyanoamino acid metabolism; D-Amino acid metabolism; Glutathione metabolism; Starch and sucrose metabolism; Amino sugar and nucleotide sugar metabolism; Streptomycin biosynthesis; Polyketide sugar unit biosynthesis; Acarbose and validamycin biosynthesis; Lipopolysaccharide biosynthesis; O-Antigen nucleotide sugar biosynthesis; Exopolysaccharide biosynthesis; Peptidoglycan biosynthesis; Teichoic acid biosynthesis; Glycerolipid metabolism; Inositol phosphate metabolism; Glycerophospholipid metabolism; alpha-Linolenic acid metabolism; Pyruvate metabolism; Dioxin degradation; Xylene degradation; Toluene degradation; Chloroalkane and chloroalkene degradation; Naphthalene degradation; Aminobenzoate degradation; Glyoxylate and dicarboxylate metabolism; Nitrotoluene degradation; Propanoate metabolism; Styrene degradation; Butanoate metabolism; C5-Branched dibasic acid metabolism; One carbon pool by folate; Methane metabolism; Carbon fixation by Calvin cycle; Other carbon fixation pathways; Thiamine metabolism; Riboflavin metabolism; Vitamin B6 metabolism; Nicotinate and nicotinamide metabolism; Pantothenate and CoA biosynthesis; Biotin metabolism; Lipoic acid metabolism; Folate biosynthesis; Porphyrin metabolism; Terpenoid backbone biosynthesis; Carotenoid biosynthesis; Pinene, camphor and geraniol degradation; Nitrogen metabolism; Sulfur metabolism; Caprolactam degradation; Steroid degradation; Biosynthesis of various plant secondary metabolites; Biosynthesis of unsaturated fatty acids
